Sphingolipid metabolism in Lacticaseibacillus casei
Subsystem of Lactobacillus casei strain Lc1542 (Tjmoutinho/Lactobacillus), a genome-scale metabolic model of Lacticaseibacillus casei. It holds 4 reactions and 5 genes.
The model file names no subsystems; reactions are grouped by the subsystem or pathway that their identifiers have in BiGG, VMH, KEGG or MetaCyc, so a group may be only a fragment of its pathway.

- H2O + LacCer <-> Galactose + Glucocerebroside in the cytosol. beta-D-Galactosyl-1,4-beta-D-glucosylceramide galactohydrolase (EC 3.2.1.23), encoded by 1582__SBML_DOT0SBML_DOT__peg_._2272.
- H2O + LacCer <-> beta D-Galactose + Glucocerebroside in the cytosol. beta-D-Galactosyl-1,4-beta-D-glucosylceramide galactohydrolase (EC 3.2.1.23), encoded by 1582__SBML_DOT0SBML_DOT__peg_._2272.
- H2O + Sphingomyelin <-> H+ + Ceramide + Phosphocholine in the cytosol. Sphingomyelin cholinephosphohydrolase (EC 3.1.4.12), encoded by 1582__SBML_DOT0SBML_DOT__peg_._1759.
- Neu5Ac + Cerebroside <-> H2O + GM4 in the cytosol. Acylneuraminyl hydrolase (EC 3.2.1.18), encoded by 1582__SBML_DOT0SBML_DOT__peg_._1368 or 1582__SBML_DOT0SBML_DOT__peg_._2368 or 1582__SBML_DOT0SBML_DOT__peg_._875.